Ectocarpus_Saccharina_orthofinder (natJimenez/eukaryo_methods), a genome-scale metabolic model of an organism or community that the file does not name: subsystems with one or two reactions (part 1 of 8)

GDP-L-fucose biosynthesis I (from GDP-D-mannose)
- GDP-α-D-mannose → GDP-4-dehydro-α-D-rhamnose + H2O in the cytosol. GDP-mannose 4,6-dehydratase, encoded by CBN73934.1 and CBN80072.1.
- NADPH + H+ + GDP-4-dehydro-α-D-rhamnose → GDP-β-L-fucose + NADP+ in the cytosol. GDP-fucose synthase, encoded by CBJ25547.1.

L-carnitine degradation III
- H2O + NADP+ + L-malic semialdehyde → (S)-malate + NADPH + 2 H+ in the cytosol. RXN-6002, encoded by CBJ32109.1.
- (S)-malate + NAD+ → pyruvate + CO2 + NADH in the cytosol. malate dehydrogenase (decarboxylating) (NAD+), encoded by (CBJ25596.1) or (CBN77656.1 and CBN77654.1) or (CBJ33819.1).

L-malate degradation II
- (S)-malate + NAD+ → pyruvate + CO2 + NADH in the cytosol. malate dehydrogenase (decarboxylating) (NAD+), encoded by (CBJ25596.1) or (CBN77656.1 and CBN77654.1) or (CBJ33819.1).

testosterone and androsterone degradation to androstendione
- testosterone + NAD(P)+ → androst-4-ene-3,17-dione + NAD(P)H + H+ in the cytosol. testosterone dehydrogenase [NAD(P)], encoded by CBN77359.1.
- an oxidized electron acceptor + 5α-androstane-3,17-dione → a reduced electron acceptor + androst-4-ene-3,17-dione in the cytosol. 3-oxo-5-alpha-steroid 4-dehydrogenase, encoded by CBN77078.1.

glycerol-3-phosphate shuttle
- H+ + glycerone phosphate + NADH → sn-glycerol 3-phosphate + NAD+ in the cytosol. glycerol 3-phosphate dehydrogenase, encoded by (CBJ31722.1) or (CBJ32452.1).
- an electron-transfer quinone + sn-glycerol 3-phosphate → glycerone phosphate + an electron-transfer quinol in the cytosol. glycerol-3-phosphate dehydrogenase, encoded by CBJ28657.1.

dehydro-D-arabinono-1,4-lactone biosynthesis
- D-arabinono-1,4-lactone + oxygen → dehydro-D-arabinono-1,4-lactone + hydrogen peroxide in the cytosol. D-arabinono-1,4-lactone oxidase, encoded by CBJ33594.1.

ammonia oxidation IV (autotrophic ammonia oxidizers)
- 2 an oxidized c-type cytochrome [extracellular] + an ubiquinol [cytosol] ⇌ 2 H+ [extracellular] + a ubiquinone [cytosol] + 2 a reduced c-type cytochrome [extracellular]. ubiquinol-cytochrome C oxidoreductase, encoded by (CBJ25498.1) or (CBJ49105.1) or (CBN75484.1).

gamma-butyrobetaine degradation
- γ-butyrobetaine + 2-oxoglutarate + oxygen → L-carnitine + succinate + CO2 in the cytosol. γ-butyrobetaine dioxygenase, encoded by CBJ32608.1.

procollagen hydroxylation and glycosylation
- 2-oxoglutarate + a [procollagen]-L-proline + oxygen → a [procollagen] trans 4-hyroxy-L-proline + succinate + CO2 in the cytosol. collagen proline hydroxylase, encoded by (CBN77697.1) or (CBN75040.1) or (CBJ27946.1) or (CBN75608.1) or (CBJ26753.1) or (CBJ27618.1) or (CBJ48412.1) or (CBJ31841.1) or (CBJ26831.1) or (CBJ30325.1) or (CBN73834.1) or (CBN74311.1) or (CBN75895.1) or (CBN78889.1) or (CBJ26787.1).

oleate biosynthesis II (animals and fungi)
- stearoyl-CoA + 2 a ferrocytochrome b5 + oxygen + 2 H+ → oleoyl-CoA + 2 a ferricytochrome b5 + 2 H2O in the cytosol. stearoyl-CoA 9-desaturase, encoded by (CBN77918.1) or (CBJ26085.1) or (CBJ31067.1).
- oleoyl-CoA + H2O → oleate + H+ + CoA in the cytosol. palmitoyl-CoA hydrolase, encoded by CBN74729.1.

gamma-linolenate biosynthesis II (animals)
- CoA + linoleate + ATP → diphosphate + AMP + linoleoyl-CoA in the cytosol. acyl-CoA synthetase, encoded by (CBN78354.1) or (CBJ27350.1) or (CBJ33606.1) or (CBJ32561.1) or (CBJ33608.1).
- linoleoyl-CoA + 2 a ferrocytochrome b5 + 2 H+ + oxygen → 2 H2O + γ-linolenoyl-CoA + 2 a ferricytochrome b5 in the cytosol. Fatty acid 6-desaturase, encoded by CBN74970.1.

crepenynate biosynthesis
- a [glycerolipid]-linoleate + 2 a ferrocytochrome b5 + 2 H+ + oxygen → a [glycerolipid]-crepenynate + 2 a ferricytochrome b5 + 2 H2O in the cytosol. delta12-fatty acid dehydrogenase, encoded by CBJ31067.1.

photosynthesis light reactions
- 2 a reduced ferredoxin [iron-sulfur] cluster [extracellular] + NADP+ [cytosol] + H+ [cytosol] ⇌ 2 an oxidized ferredoxin [iron-sulfur] cluster [extracellular] + NADPH [cytosol]. ferredoxin NADP reductase, encoded by (CBJ31206.1) or (CBN78345.1).
- hν [cytosol] + 2 a plastoquinone [cytosol] + 4 H+ [extracellular] + 2 H2O [cytosol] → 2 a plastoquinol [cytosol] + 4 H+ [cytosol] + oxygen [cytosol]. H2O:plastoquinone reductase (light-dependent), encoded by CBN76956.1.

oxalate degradation III
- formate + NAD+ ⇌ CO2 + NADH in the cytosol. Formate:NAD+ oxidoreductase, encoded by CBJ48961.1.

formate oxidation to CO2
- formate + NAD+ ⇌ CO2 + NADH in the cytosol. Formate:NAD+ oxidoreductase, encoded by CBJ48961.1.

2,4-dinitrotoluene degradation
- methylmalonate semialdehyde + NAD+ + H2O + CoA → propanoyl-CoA + hydrogencarbonate + NADH + H+ in the cytosol. methylmalonate-semialdehyde dehydrogenase, encoded by CBN74996.1.

isopenicillin N biosynthesis
- oxygen + N-[(5S)-5-amino-5-carboxypentanoyl]-L-cysteinyl-D-valine → 2 H2O + isopenicillin N in the cytosol. rxn03327, encoded by CBN78512.1.

phytochromobilin biosynthesis
- 8 H+ + 6 a reduced ferredoxin [iron-sulfur] cluster + ferroheme b + 3 oxygen → biliverdin-IX-α + Fe2+ + carbon monoxide + 6 an oxidized ferredoxin [iron-sulfur] cluster + 3 H2O in the cytosol. heme oxygenase, encoded by CBJ29262.1.
- biliverdin-IX-α + 2 a reduced ferredoxin [iron-sulfur] cluster + 2 H+ → (3Z)-phytochromobilin + 2 an oxidized ferredoxin [iron-sulfur] cluster in the cytosol. phytochromobilin:ferredoxin oxidoreductase, encoded by CBJ33174.1.

pyruvate fermentation to opines
- L-arginine + NADH + H+ + pyruvate → D-octopine + NAD+ + H2O in the cytosol. D-octopine dehydrogenase, encoded by CBN79046.1.

L-lysine degradation XI (mammalian)
- NAD+ + L-saccharopine + H2O → L-glutamate + NADH + (S)-2-amino-6-oxohexanoate + H+ in the cytosol. N6-(L-1,3-Dicarboxypropyl)-L-lysine:NAD+ oxidoreductase, encoded by CBJ33497.1.
- 2-oxoadipate + NAD+ + CoA → CO2 + NADH + glutaryl-CoA in the cytosol. 2-Oxoadipate:lipoamde 2-oxidoreductase(decarboxylating and, encoded by (CBJ27482.1) or (CBN79667.1) or (CBN76663.1).

ascorbate recycling (cytosolic)
- NADH + 2 monodehydroascorbate radical → H+ + 2 L-ascorbate + NAD+ in the cytosol. NADH-monodehydroascorbate reductase, encoded by (CBJ48589.1) or (CBJ30700.1).
- L-dehydro-ascorbate + 2 glutathione → H+ + L-ascorbate + glutathione disulfide in the cytosol. dehydroascorbate reductase, encoded by (CBN74753.1) or (CBJ25907.1) or (CBN76862.1).

assimilatory sulfate reduction I
- adenosine 3',5'-bisphosphate + sulfite + an oxidized thioredoxin + 2 H+ ⇌ 3'-phosphoadenylyl-sulfate + a reduced thioredoxin in the cytosol. 3'-phospho-adenylylsulfate reductase, encoded by CBJ31693.1.

ascorbate glutathione cycle
- L-dehydro-ascorbate + 2 glutathione → H+ + L-ascorbate + glutathione disulfide in the cytosol. dehydroascorbate reductase, encoded by (CBN74753.1) or (CBJ25907.1) or (CBN76862.1).
- hydrogen peroxide + 2 L-ascorbate + 2 H+ → 2 H2O + 2 monodehydroascorbate radical in the cytosol. L-ascorbate peroxidase, encoded by (CBJ33178.1) or (CBJ32725.1 and CBJ27103.1) or (CBN74988.1).

1,3-beta-D-glucan biosynthesis
- UDP-α-D-glucose + a 1,3-β-D-glucan → a 1,3-β-D-glucan + UDP in the cytosol. 1,3-beta-D-glucan synthase, encoded by (CBJ26478.1) or (CBJ49217.1) or (CBJ30457.1) or (CBJ32439.1).

phosphopantothenate biosynthesis III (archaebacteria)
- 5,10-methylene-tetrahydromethanopterin + 3-methyl-2-oxobutanoate + H2O → 2-dehydropantoate + tetrahydromethanopterin in the cytosol. RXN-15635, encoded by CBN78365.1.
- H+ + 2-dehydropantoate + NADPH → (R)-pantoate + NADP+ in the cytosol. (R)-Pantoate:NADP+ 2-oxidoreductase, encoded by CBJ29044.1.

2-amino-3-carboxymuconate semialdehyde degradation to glutaryl-CoA
- 2-oxoadipate + NAD+ + CoA → CO2 + NADH + glutaryl-CoA in the cytosol. 2-Oxoadipate:lipoamde 2-oxidoreductase(decarboxylating and, encoded by (CBJ27482.1) or (CBN79667.1) or (CBN76663.1).
- H+ + aminocarboxymuconate semialdehyde → (2Z,4E)-2-amino-6-oxohexa-2,4-dienoate + CO2 in the cytosol. 2-amino-3-carboxymuconate-6-semialdehyde decarboxylase, encoded by CBN77801.1.

L-lysine degradation II (L-pipecolate pathway)
- 2-oxoadipate + NAD+ + CoA → CO2 + NADH + glutaryl-CoA in the cytosol. 2-Oxoadipate:lipoamde 2-oxidoreductase(decarboxylating and, encoded by (CBJ27482.1) or (CBN79667.1) or (CBN76663.1).

alkylnitronates degradation
- ethylnitronate + oxygen → acetaldehyde + nitrite + Unspecified__45__Degradation__45__Products_c in the cytosol. ethylnitronate monooxygenase, encoded by CBJ31565.1.
- nitrite + 3 NAD(P)H + 5 H+ → ammonium + 3 NAD(P)+ + 2 H2O in the cytosol. nitrite reductase [NAD(P)H], encoded by (CBN79363.1) or (CBN77428.1).

superpathway of ubiquinol-6 biosynthesis (late decarboxylation)
- S-adenosyl-L-methionine + 3,4-dihydroxy-5-all-trans-hexaprenylbenzoate → H+ + S-adenosyl-L-homocysteine + 3-methoxy-4-hydroxy-5-all-trans-hexaprenylbenzoate in the cytosol. hexaprenyldihydroxybenzoate methyltransferase, encoded by CBN74712.1.
- all-trans-hexaprenyl diphosphate + 4-Hydroxybenzoate → 3-hexaprenyl-4-hydroxybenzoate + diphosphate in the cytosol. rxn03894, encoded by (CBN77125.1) or (CBN73843.1) or (CBN74415.1) or (CBJ29940.1) or (CBJ28590.1).

glycine betaine degradation II (mammalian)
- L-homocysteine + glycine betaine → L-methionine + N,N-dimethylglycine in the cytosol. betaine-homocysteine S-methyltransferase, encoded by CBJ27446.1.
- a tetrahydrofolate + L-serine ⇌ glycine + a 5,10-methylene-tetrahydrofolate + H2O in the cytosol. 5,10-methylenetetrahydrofolate:glycine hydroxymethyltransferase, encoded by (CBN75596.1) or (CBN75444.1).

mRNA capping II
- S-adenosyl-L-methionine + a 5'-(N7-methyl 5'-triphosphoguanosine)-(purine-ribonucleotide)-[mRNA] → a 5'-(N7-methyl 5'-triphosphoguanosine)-(2'-O-methyl-purine-ribonucleotide)-[mRNA] + H+ + S-adenosyl-L-homocysteine in the cytosol. cap1 methyltransferase, encoded by CBN76137.1.

phosphatidylcholine biosynthesis III
- S-adenosyl-L-methionine + a phosphatidyl-N-methylethanolamine → a phosphatidyl-N-dimethylethanolamine + H+ + S-adenosyl-L-homocysteine in the cytosol. PLMT, encoded by (CBN74333.1) or (CBN77386.1).
- S-adenosyl-L-methionine + a phosphatidyl-N-dimethylethanolamine → a phosphatidylcholine + H+ + S-adenosyl-L-homocysteine in the cytosol. phosphatidyl-N-dimethylethanolamine N-methyltransferase, encoded by (CBN74333.1) or (CBN77386.1).

bile acid biosynthesis, neutral pathway
- 3α,7α,12α-trihydroxy-24-oxo-5-β-cholestanoyl CoA + CoA → choloyl-CoA + propanoyl-CoA in the cytosol. Propanoyl-CoA:acetyl-CoA C-acyltransferase, encoded by (CBJ49265.1) or (CBN74299.1).

phosphatidylcholine biosynthesis VII
- an acyl-CoA + a 1-acyl-sn-glycero-3-phosphocholine ⇌ a phosphatidylcholine + CoA in the cytosol. 1-acylglycerophosphocholine O-acyltransferase, encoded by (CBN76599.1) or (CBJ48755.1) or (CBJ26621.1) or (CBJ31349.1).

wax esters biosynthesis I
- a long-chain acyl-CoA + a long-chain alcohol → a long-chain alcohol--long-chain acyl wax ester + CoA in the cytosol. long-chain-alcohol O-fatty-acyltransferase, encoded by (CBJ33242.1) or (CBN77837.1).

wax esters biosynthesis II
- a long-chain fatty acid + CoA + ATP → diphosphate + AMP + a long-chain acyl-CoA in the cytosol. acyl-CoA synthetase, encoded by (CBN78354.1) or (CBJ27350.1) or (CBJ33606.1) or (CBJ32561.1) or (CBJ33608.1).
- a long-chain acyl-CoA + a long-chain alcohol → a long-chain alcohol--long-chain acyl wax ester + CoA in the cytosol. long-chain-alcohol O-fatty-acyltransferase, encoded by (CBJ33242.1) or (CBN77837.1).

sinapate ester biosynthesis
- 1-O-sinapoyl-β-D-glucose + choline → O-sinapoylcholine + D-glucopyranose in the cytosol. 1-O-(4-Hydroxy-3,5-dimethoxycinnamoyl)-beta-D-glucose:choline 1-O-(4-Hydroxy-3,5-dimethoxycinnamoyl)transferase, encoded by (CBN76803.1) or (CBJ28348.1).

phytochelatins biosynthesis
- a poly-[γ-glutamylcysteine]-glycine + glutathione → glycine + a poly-[γ-glutamylcysteine]-glycine in the cytosol. glutathione gamma-glutamylcysteinyltransferase, encoded by CBJ32985.1.

complex N-linked glycan biosynthesis (plants)
- UDP-N-acetyl-α-D-glucosamine + Man5GlcNAc2-[protein] (isomer 5A1,2) → UDP + H+ + Man5GlcNAc3-[protein] in the cytosol. Alpha-1,3-mannosyl-glycoprotein 2-beta-N-acetylglucosaminyltransferase, encoded by (CBJ32367.1) or (CBN73885.1).
- UDP-α-D-xylose + Man3GlcNAc4-[protein] → a β-D-GlcNAc-(1→2)-α-D-Man-(1→3)-[β-D-GlcNAc-(1→2)-α-D-Man-(1→6)]-[β-D-Xyl-(1→2)]-β-D-Man-(1→4)-β-D-GlcNAc-(1→4)-β-D-GlcNAc}-N-Asn-[protein] + H+ + UDP in the cytosol. beta1,2-xylosyltransferase, encoded by CBN77675.1.

protein O-mannosylation I (yeast)
- a dolichyl β-D-mannosyl phosphate + a [protein]-(L-serine/L-threonine) → a dolichyl phosphate + a 3-O-(α-D-mannosyl)-(Ser/Thr)-[protein] + H+ in the cytosol. dolichyl-phosphate-mannose-protein mannosyltransferase, encoded by (CBN74991.1) or (CBJ48339.1) or (CBN78954.1).
- a dolichyl phosphate + GDP-α-D-mannose → GDP + a dolichyl β-D-mannosyl phosphate in the cytosol. dolichol phosphate mannose synthase, encoded by (CBN74991.1) or (CBJ48339.1).

protein O-mannosylation II (mammals, core M1 and core M2)
- a dolichyl β-D-mannosyl phosphate + a [protein]-(L-serine/L-threonine) → a dolichyl phosphate + a 3-O-(α-D-mannosyl)-(Ser/Thr)-[protein] + H+ in the cytosol. dolichyl-phosphate-mannose-protein mannosyltransferase, encoded by (CBN74991.1) or (CBJ48339.1) or (CBN78954.1).
- a dolichyl phosphate + GDP-α-D-mannose → GDP + a dolichyl β-D-mannosyl phosphate in the cytosol. dolichol phosphate mannose synthase, encoded by (CBN74991.1) or (CBJ48339.1).

mucin core 1 and core 2 O-glycosylation
- UDP-α-D-galactose + an N-acetyl-α-D-galactosalaminyl-[glycoprotein] → core 1 + H+ + UDP in the cytosol. [glycoprotein]-N-acetylgalactosamine β-1,3-galactosyltransferase, encoded by CBJ27222.1.

stellariose and mediose biosynthesis
- UDP-α-D-galactose + myo-inositol → H+ + galactinol + UDP in the cytosol. UDPgalactose:myo-inositol 1-alpha-D-galactosyltransferase, encoded by CBJ26265.1.
- galactinol + sucrose → myo-inositol + raffinose in the cytosol. raffinose synthase, encoded by (CBJ25822.1) or (CBJ25821.1) or (CBN77415.1).

lychnose and isolychnose biosynthesis
- UDP-α-D-galactose + myo-inositol → H+ + galactinol + UDP in the cytosol. UDPgalactose:myo-inositol 1-alpha-D-galactosyltransferase, encoded by CBJ26265.1.
- galactinol + sucrose → myo-inositol + raffinose in the cytosol. raffinose synthase, encoded by (CBJ25822.1) or (CBJ25821.1) or (CBN77415.1).

glycosaminoglycan-protein linkage region biosynthesis
- UDP-α-D-galactose + a [protein]-3-O-(β-D-galactosyl-(1→4)-β-D-xylosyl)-L-serine → a [protein]-3-O-(β-D-galactosyl-(1→3)-β-D-galactosyl-(1→4)-β-D-xylosyl)-L-serine + UDP + H+ in the cytosol. galactosylxylosylprotein 3-β-galactosyltransferase, encoded by (CBJ30162.1) or (CBJ48451.1).
- UDP-α-D-xylose + a [protein]-L-serine → H+ + a [protein]-3-O-(β-D-xylosyl)-L-serine + UDP in the cytosol. protein xylosyltransferase, encoded by CBN74781.1.

ABH and Lewis epitopes biosynthesis from type 2 precursor disaccharide
- UDP-α-D-galactose + an N-acetyl-β-D-glucosaminyl-R → a type 2 histo-blood group antigen precursor disaccharide + H+ + UDP in the cytosol. β-N-acetylglucosaminylglycopeptide β-1,4-galactosyltransferase, encoded by CBN75383.1.
- GDP-β-L-fucose + a type 2 histo-blood group antigen precursor disaccharide → a Lewis x epitope + H+ + GDP in the cytosol. 4-galactosyl-N-acetylglucosaminide 3-alpha-L-fucosyltransferase, encoded by CBJ26943.1.

biosynthesis of Lewis epitopes (H. pylori)
- UDP-α-D-galactose + an N-acetyl-β-D-glucosaminyl-R → a type 2 histo-blood group antigen precursor disaccharide + H+ + UDP in the cytosol. β-N-acetylglucosaminylglycopeptide β-1,4-galactosyltransferase, encoded by CBN75383.1.
- GDP-β-L-fucose + a type 2 histo-blood group antigen precursor disaccharide → a Lewis x epitope + H+ + GDP in the cytosol. 4-galactosyl-N-acetylglucosaminide 3-alpha-L-fucosyltransferase, encoded by CBJ26943.1.

galactolipid biosynthesis I
- UDP-α-D-galactose + a 1,2-diacyl-sn-glycerol → a 1,2-diacyl-3-O-(β-D-galactopyranosyl)-sn-glycerol + UDP + H+ in the cytosol. 1,2-diacylglycerol 3-beta-galactosyltransferase, encoded by (CBJ28381.1) or (CBN79326.1) or (CBJ28372.1).
- UDP-α-D-galactose + a 1,2-diacyl-3-O-(β-D-galactopyranosyl)-sn-glycerol → an α,β-digalactosyldiacylglycerol + UDP + H+ in the cytosol. digalactosyldiacylglycerol synthase, encoded by (CBN79076.1) or (CBN76211.1) or (CBJ27648.1).

lycopadiene biosynthesis
- 2 geranylgeranyl diphosphate → prephytoene diphosphate + diphosphate in the cytosol. prephytoene diphosphate synthase, encoded by CBJ31337.1.

neurosporene biosynthesis
- 2 geranylgeranyl diphosphate → prephytoene diphosphate + diphosphate in the cytosol. prephytoene diphosphate synthase, encoded by CBJ31337.1.
- prephytoene diphosphate → 15-cis-phytoene + diphosphate in the cytosol. phytoene synthase, encoded by CBJ31337.1.

CDP-archaeol biosynthesis
- sn-glycerol 1-phosphate + geranylgeranyl diphosphate → diphosphate + 3-(O-geranylgeranyl)-sn-glycerol 1-phosphate in the cytosol. (S)-3-O-geranylgeranylglyceryl phosphate synthase, encoded by CBN75619.1.
- 3-(O-geranylgeranyl)-sn-glycerol 1-phosphate + geranylgeranyl diphosphate → 2,3-bis-O-(geranylgeranyl)-sn-glycerol 1-phosphate + diphosphate in the cytosol. geranylgeranylglycerol-phosphate geranylgeranyltransferase, encoded by CBN80147.2.

D-myo-inositol (1,3,4)-trisphosphate biosynthesis
- D-myo-inositol (1,4,5)-trisphosphate + ATP → H+ + D-myo-inositol (1,3,4,5)-tetrakisphosphate + ADP in the cytosol. inositol-1,4,5-trisphosphate 3-kinase, encoded by CBN74599.1.
- D-myo-inositol (1,3,4,5)-tetrakisphosphate + H2O → D-myo-inositol (1,3,4)-trisphosphate + phosphate in the cytosol. inositol-polyphosphate 5-phosphatase, encoded by (CBN80141.1) or (CBN78320.1) or (CBJ29438.1).

tRNA splicing I
- a 2'-phospho-[ligated tRNA] + NAD+ → a spliced tRNA + ADP ribose 1'',2''-cyclic phosphate + nicotinamide in the cytosol. tRNA 2'-phosphotransferase, encoded by CBJ48615.1.
- a polycistronic tRNA precursor → a 5'-half-tRNA molecule with a 2',3'-cyclic phosphate end + a 3'-half-tRNA molecule with a 5'-OH end + a tRNA intron with a 2',3'-cyclic phosphate and a 5'-hydroxyl terminus in the cytosol. tRNA-splicing endonuclease subunit Sen2, encoded by (CBN76769.1) or (CBN77170.1).

NAD biosynthesis III (from nicotinamide)
- H+ + β-nicotinamide D-ribonucleotide + ATP → NAD+ + diphosphate in the cytosol. NMN adenylyltransferase, encoded by CBJ49041.1.

NAD salvage pathway IV (from nicotinamide riboside)
- H+ + β-nicotinamide D-ribonucleotide + ATP → NAD+ + diphosphate in the cytosol. NMN adenylyltransferase, encoded by CBJ49041.1.

phosphatidylcholine biosynthesis II
- CTP + phosphocholine + H+ → diphosphate + CDP-choline in the cytosol. choline-phosphate cytidylyltransferase, encoded by CBN74881.1.
- CDP-choline + a 1,2-diacyl-sn-glycerol ⇌ a phosphatidylcholine + H+ + CMP in the cytosol. 1,2-diacyl-sn-glycerol cholinephosphotransferase, encoded by (CBN74923.1) or (CBJ25991.1).

cell-surface glycoconjugate-linked phosphocholine biosynthesis
- ATP + choline → H+ + phosphocholine + ADP in the cytosol. choline kinase, encoded by (CBJ26798.1) or (CBN79735.1).
- CTP + phosphocholine + H+ → diphosphate + CDP-choline in the cytosol. choline-phosphate cytidylyltransferase, encoded by CBN74881.1.

choline biosynthesis III
- CTP + phosphocholine + H+ → diphosphate + CDP-choline in the cytosol. choline-phosphate cytidylyltransferase, encoded by CBN74881.1.
- CDP-choline + a 1,2-diacyl-sn-glycerol ⇌ a phosphatidylcholine + H+ + CMP in the cytosol. 1,2-diacyl-sn-glycerol cholinephosphotransferase, encoded by (CBN74923.1) or (CBJ25991.1).

type IV lipoteichoic acid biosynthesis (S. pneumoniae)
- ATP + choline → H+ + phosphocholine + ADP in the cytosol. choline kinase, encoded by (CBJ26798.1) or (CBN79735.1).
- CTP + phosphocholine + H+ → diphosphate + CDP-choline in the cytosol. choline-phosphate cytidylyltransferase, encoded by CBN74881.1.

UDP-alpha-D-glucuronate biosynthesis (from myo-inositol)
- UTP + H+ + α-D-glucuronate 1-phosphate ⇌ diphosphate + UDP-α-D-glucuronate in the cytosol. glucuronate-1-phosphate uridylyltransferase, encoded by CBN79565.1.
- oxygen + myo-inositol → D-glucopyranuronate + H+ + H2O in the cytosol. myo-inositol oxygenase, encoded by CBJ30011.1.

phosphatidylinositol biosynthesis II (eukaryotes)
- a CDP-diacylglycerol + myo-inositol → a 1-phosphatidyl-1D-myo-inositol + CMP + H+ in the cytosol. phosphatidylinositol synthase, encoded by (CBN74441.1) or (CBJ25954.1).

biotin biosynthesis from 8-amino-7-oxononanoate II
- CO2 + 7,8-diaminopelargonate + ATP → dethiobiotin + phosphate + ADP + 3 H+ in the cytosol. dethiobiotin synthetase, encoded by CBN79713.1.
- 2 S-adenosyl-L-methionine + a sulfurated + dethiobiotin + 2 a reduced [2Fe-2S] ferredoxin → 2 5'-deoxyadenosine + biotin + an unsulfurated + 2 an oxidized [2Fe-2S] ferredoxin + 2 L-methionine in the cytosol. biotin synthase, encoded by CBN74306.1.

nicotinate degradation III
- (2R,3S)-2,3-dimethylmalate → propanoate + pyruvate in the cytosol. 2,3-dimethylmalate lyase, encoded by CBJ25471.1.

L-isoleucine biosynthesis V
- L-isoleucine + 2-oxoglutarate ⇌ L-glutamate + (S)-3-methyl-2-oxopentanoate in the cytosol. isoleucine transaminase, encoded by (CBN77944.1) or (CBJ48407.1) or (CBN76813.1) or (CBN77945.1 and CBN77948.1).
- (S)-3-methyl-2-oxopentanoate + NAD+ + CoA ⇌ NADH + CO2 + 2-methylbutanoyl-CoA in the cytosol. (S)-3-methyl-2-oxopentanoate dehydrogenase (acylating), encoded by (CBJ32711.1) or (CBN78800.1) or (CBJ32712.1).

quinate degradation II
- 3-dehydroquinate ⇌ H2O + 3-dehydroshikimate in the cytosol. 3-dehydroquinate dehydratase, encoded by (CBN78053.1) or (CBN78148.1) or (CBJ48882.1) or (CBJ32586.1).

gallate biosynthesis
- 3-dehydroquinate ⇌ H2O + 3-dehydroshikimate in the cytosol. 3-dehydroquinate dehydratase, encoded by (CBN78053.1) or (CBN78148.1) or (CBJ48882.1) or (CBJ32586.1).

quinate degradation I
- 3-dehydroquinate ⇌ H2O + 3-dehydroshikimate in the cytosol. 3-dehydroquinate dehydratase, encoded by (CBN78053.1) or (CBN78148.1) or (CBJ48882.1) or (CBJ32586.1).

3-dehydroquinate biosynthesis I
- H2O + phosphoenolpyruvate + D-erythrose 4-phosphate ⇌ 3-deoxy-D-arabino-heptulosonate 7-phosphate + phosphate in the cytosol. 2-dehydro-3-deoxyphosphoheptonate aldolase, encoded by CBN78830.1.
- 3-deoxy-D-arabino-heptulosonate 7-phosphate → 3-dehydroquinate + phosphate in the cytosol. 3-dehydroquinate synthase, encoded by (CBJ27882.1) or (CBN74233.1) or (CBN78053.1).

ceramide de novo biosynthesis
- H+ + L-serine + palmitoyl-CoA → 3-dehydrosphinganine + CoA + CO2 in the cytosol. serine palmitoyltransferase, encoded by (CBN76133.1) or (CBN76133.1 and CBN79114.1).
- H+ + 3-dehydrosphinganine + NADPH → D-erythro-sphinganine + NADP+ in the cytosol. 3-ketodihydrosphingosine reductase, encoded by CBJ25969.1.

ketolysis
- NAD+ + (R)-3-hydroxybutanoate ⇌ H+ + acetoacetate + NADH in the cytosol. 3-hydroxybutyrate dehydrogenase, encoded by CBJ48294.1.
- 2 acetyl-CoA ⇌ acetoacetyl-CoA + CoA in the cytosol. acetyl-CoA acetyltransferase, encoded by (CBJ28102.1) or (CBN74299.1) or (CBJ49265.1).

fatty acid biosynthesis initiation II
- a malonyl-[acp] + H+ + an acetyl-[acp] → a holo-[acyl-carrier protein] + CO2 + an acetoacetyl-[acp] in the cytosol. fatty acid synthase, encoded by (CBN77814.1) or (CBN77121.1) or (CBN77813.1) or (CBN76727.1) or (CBJ32396.1) or (CBN77155.1) or (CBN76919.1) or (CBJ26764.1) or (CBJ30679.1) or (CBJ26568.1) or (CBN73964.1) or (CBN74809.1) or (CBJ30182.1) or (CBJ48414.1) or (CBN74023.1) or (CBN78054.1).
- acetyl-CoA + a holo-[acyl-carrier protein] ⇌ CoA + an acetyl-[acp] in the cytosol. fatty acid synthase, encoded by (CBN77814.1) or (CBN77121.1) or (CBJ32396.1) or (CBN77155.1) or (CBJ26764.1) or (CBJ30679.1) or (CBN73964.1) or (CBJ26568.1) or (CBN74809.1) or (CBJ30182.1) or (CBJ48414.1) or (CBN74023.1) or (CBN76919.1) or (CBN78054.1).

superpathway of fatty acid biosynthesis initiation (E. coli)
- a malonyl-[acp] + H+ + an acetyl-[acp] → a holo-[acyl-carrier protein] + CO2 + an acetoacetyl-[acp] in the cytosol. fatty acid synthase, encoded by (CBN77814.1) or (CBN77121.1) or (CBN77813.1) or (CBN76727.1) or (CBJ32396.1) or (CBN77155.1) or (CBN76919.1) or (CBJ26764.1) or (CBJ30679.1) or (CBJ26568.1) or (CBN73964.1) or (CBN74809.1) or (CBJ30182.1) or (CBJ48414.1) or (CBN74023.1) or (CBN78054.1).
- acetyl-CoA + a holo-[acyl-carrier protein] ⇌ CoA + an acetyl-[acp] in the cytosol. fatty acid synthase, encoded by (CBN77814.1) or (CBN77121.1) or (CBJ32396.1) or (CBN77155.1) or (CBJ26764.1) or (CBJ30679.1) or (CBN73964.1) or (CBJ26568.1) or (CBN74809.1) or (CBJ30182.1) or (CBJ48414.1) or (CBN74023.1) or (CBN76919.1) or (CBN78054.1).

fatty acid biosynthesis initiation III
- a malonyl-[acp] + H+ + an acetyl-[acp] → a holo-[acyl-carrier protein] + CO2 + an acetoacetyl-[acp] in the cytosol. fatty acid synthase, encoded by (CBN77814.1) or (CBN77121.1) or (CBN77813.1) or (CBN76727.1) or (CBJ32396.1) or (CBN77155.1) or (CBN76919.1) or (CBJ26764.1) or (CBJ30679.1) or (CBJ26568.1) or (CBN73964.1) or (CBN74809.1) or (CBJ30182.1) or (CBJ48414.1) or (CBN74023.1) or (CBN78054.1).

L-cysteine degradation I
- L-cysteine + oxygen → H+ + 3-sulfinoalanine in the cytosol. cysteine dioxygenase, encoded by (CBJ49093.1) or (CBJ25939.1).
- 3-sulfinoalanine + 2-oxoglutarate ⇌ L-glutamate + 3-sulfinopyruvate in the cytosol. 3-Sulfino-L-alanine:2-oxoglutarate aminotransferase, encoded by CBJ31983.1.

triacylglycerol degradation
- H2O + a 1-monoglyceride → a fatty acid + glycerol + H+ in the cytosol. acylglycerol lipase, encoded by (CBJ48526.1) or (CBJ29232.1 and CBJ27481.1) or (CBJ27550.1) or (CBJ28592.1) or (CBN77916.1) or (CBJ27099.1) or (CBJ26711.1) or (CBN79984.1) or (CBJ32713.1).
- H2O + a triglyceride → H+ + a 1,2-diglyceride + a fatty acid in the cytosol. triglyceride lipase, encoded by (CBN77733.1) or (CBN78596.1 and CBN78597.1 and CBJ26686.1) or (CBN75005.1 and CBN78595.1) or (CBJ28735.1) or (CBN75717.1) or (CBJ27097.1) or (CBN76735.1) or (CBJ26506.1) or (CBN79106.1) or (CBJ32875.1) or (CBN74078.1) or (CBN74078.1) or (CBN74078.1) or (CBN74078.1) or (CBN74078.1) or (CBN74078.1) or (CBN74101.1 and CBN74082.1) or (CBN76643.1) or (CBJ48443.1) or (CBN75175.1) or (CBJ30266.1).

cellulose and hemicellulose degradation (cellulolosome)
- H2O + a feruloyl-polysaccharide → H+ + ferulate + a polysaccharide in the cytosol. feruloyl esterase, encoded by (CBN74078.1) or (CBN74078.1) or (CBN74078.1) or (CBN74101.1 and CBN74082.1) or (CBN74078.1) or (CBN74078.1) or (CBN74078.1).
- a (1→4)-β-D-xylan + H2O → a (1->4)-β-D-xylan oligosaccharide in the cytosol. endo-1,4-beta-xylanase, encoded by CBN79085.1.

tRNA splicing II
- a polycistronic tRNA precursor → a 5'-half-tRNA molecule with a 2',3'-cyclic phosphate end + a 3'-half-tRNA molecule with a 5'-OH end + a tRNA intron with a 2',3'-cyclic phosphate and a 5'-hydroxyl terminus in the cytosol. tRNA-splicing endonuclease subunit Sen2, encoded by (CBN76769.1) or (CBN77170.1).

fructose 2,6-bisphosphate biosynthesis
- H2O + β-D-fructose 2,6-bisphosphate → phosphate + β-D-fructofuranose 6-phosphate in the cytosol. fructose-2,6-bisphosphatase, encoded by (CBN79092.1) or (CBN75635.1) or (CBN78654.1) or (CBJ26820.1) or (CBN75455.1) or (CBJ29032.1).
- ATP + β-D-fructofuranose 6-phosphate → H+ + β-D-fructose 2,6-bisphosphate + ADP in the cytosol. fructose-6P, 2 kinase, encoded by (CBN75635.1) or (CBJ29032.1) or (CBN79092.1) or (CBJ26820.1) or (CBN75455.1).

D-myo-inositol-5-phosphate metabolism
- H2O + a 1-phosphatidyl-1D-myo-inositol 4,5-bisphosphate → H+ + D-myo-inositol (1,4,5)-trisphosphate + a 1,2-diacyl-sn-glycerol in the cytosol. phosphatidylinositol 4,5-bisphosphate lipase C, encoded by (CBN76512.1) or (CBN76513.1).
- H2O + 1-phosphatidyl-1D-myo-inositol 3,5-bisphosphate → phosphate + a 1-phosphatidyl-1D-myo-inositol 5-phosphate in the cytosol. phosphatidylinositol-3,5-bisphosphate 3-phosphatase, encoded by (CBN77571.1) or (CBN76125.1) or (CBN77430.1) or (CBN76897.1).

protein N-glycosylation processing phase (plants and animals)
- Glc3Man9GlcNAc2-[protein] + H2O → β-D-glucopyranose + Glc2Man9GlcNAc2-[protein] in the cytosol. mannosyl-oligosaccharide glucosidase, encoded by CBN74169.1.

protein N-glycosylation processing phase (yeast)
- Glc3Man9GlcNAc2-[protein] + H2O → β-D-glucopyranose + Glc2Man9GlcNAc2-[protein] in the cytosol. mannosyl-oligosaccharide glucosidase, encoded by CBN74169.1.

chitin degradation I (archaea)
- chitin + H2O → 2 a chitodextrin in the cytosol. chitinase, encoded by CBJ29568.1.

chitin degradation III (Serratia)
- chitin + H2O → 2 a chitodextrin in the cytosol. chitinase, encoded by CBJ29568.1.
- N,N'-diacetylchitobiose + H2O → 2 N-Acetyl-D-glucosamine in the cytosol. N,N'-diacetylchitobiose β-N-acetylglucosaminidase, encoded by CBJ29382.1.

urate conversion to allantoin III
- H2O + (S)-5-hydroxyisourate → (S)-2-oxo-4-hydroxy-4-carboxy-5-ureidoimidazoline + H+ in the cytosol. 5-hydroxyisourate hydrolase, encoded by (CBJ30836.1) or (CBJ28874.1).
- H+ + (S)-2-oxo-4-hydroxy-4-carboxy-5-ureidoimidazoline → CO2 + (S)-(+)-allantoin in the cytosol. 5-hydroxy-2-oxo-4-ureido-2,5-dihydro-1H imidazole-5-carboxylate decarboxylase, encoded by CBJ28874.1.

urate conversion to allantoin II
- H2O + (S)-5-hydroxyisourate → (S)-2-oxo-4-hydroxy-4-carboxy-5-ureidoimidazoline + H+ in the cytosol. 5-hydroxyisourate hydrolase, encoded by (CBJ30836.1) or (CBJ28874.1).
- H+ + (S)-2-oxo-4-hydroxy-4-carboxy-5-ureidoimidazoline → CO2 + (S)-(+)-allantoin in the cytosol. 5-hydroxy-2-oxo-4-ureido-2,5-dihydro-1H imidazole-5-carboxylate decarboxylase, encoded by CBJ28874.1.

arsenic detoxification (yeast)
- arsenate + a reduced glutaredoxin + H+ → an oxidized glutaredoxin + H2O + arsenite in the cytosol. cytoplasmic arsenate reductase, encoded by (CBN79299.1) or (CBN75201.1) or (CBJ26922.1) or (CBN77085.1) or (CBJ27728.1) or (CBJ32952.1) or (CBN75524.1).
- ATP [cytosol] + arsenite [cytosol] + H2O [cytosol] → arsenite [extracellular] + phosphate [cytosol] + H+ [cytosol] + ADP [cytosol]. arsenite-translocating ATPase, encoded by CBN79286.2.

xanthohumol biosynthesis
- 4-coumarate + CoA + ATP → AMP + diphosphate + 4-coumaroyl-CoA in the cytosol. 4-Coumarate:CoA ligase (AMP-forming), encoded by (CBJ27533.1) or (CBJ28329.1).
- 4-coumaroyl-CoA + 3 H+ + 3 malonyl-CoA → naringenin chalcone + 3 CO2 + 4 CoA in the cytosol. naringenin-chalcone synthase, encoded by (CBN76919.1) or (CBJ48712.1).

umbelliferone biosynthesis
- 4-coumarate + CoA + ATP → AMP + diphosphate + 4-coumaroyl-CoA in the cytosol. 4-Coumarate:CoA ligase (AMP-forming), encoded by (CBJ27533.1) or (CBJ28329.1).

phaselate biosynthesis
- 4-coumarate + CoA + ATP → AMP + diphosphate + 4-coumaroyl-CoA in the cytosol. 4-Coumarate:CoA ligase (AMP-forming), encoded by (CBJ27533.1) or (CBJ28329.1).

4-coumarate degradation (anaerobic)
- 4-coumarate + CoA + ATP → AMP + diphosphate + 4-coumaroyl-CoA in the cytosol. 4-Coumarate:CoA ligase (AMP-forming), encoded by (CBJ27533.1) or (CBJ28329.1).
- 4-coumaroyl-CoA + H2O → 3S-(4-hydroxyphenyl)-3-hydroxy-propanoyl-CoA in the cytosol. enoyl-CoA hydratase, encoded by (CBJ30498.1) or (CBJ32128.1) or (CBJ27233.1) or (CBN74616.1) or (CBJ25979.1).

4-hydroxybenzoate biosynthesis I (eukaryotes)
- 4-coumarate + CoA + ATP → AMP + diphosphate + 4-coumaroyl-CoA in the cytosol. 4-Coumarate:CoA ligase (AMP-forming), encoded by (CBJ27533.1) or (CBJ28329.1).
- 2-oxoglutarate + L-tyrosine ⇌ L-glutamate + 4-hydroxyphenylpyruvate in the cytosol. L-phenylalanine:2-oxoglutarate aminotransferase, encoded by (CBJ28078.1) or (CBJ31983.1) or (CBJ30455.1) or (CBN75546.1) or (CBJ48835.1).

4-hydroxyphenylacetate degradation
- (4S)-4-hydroxy-2-oxoheptanedioate → succinate semialdehyde + pyruvate in the cytosol. 4-hydroxy-2-oxo-heptandioate succinate semialdehyde-lyase, encoded by CBJ32110.1.
- NADP+ + succinate semialdehyde + H2O → NADPH + 2 H+ + succinate in the cytosol. succinate-semialdehyde dehydrogenase [NAD(P)+], encoded by CBJ25555.1.

L-tyrosine degradation I
- 2-oxoglutarate + L-tyrosine ⇌ L-glutamate + 4-hydroxyphenylpyruvate in the cytosol. L-phenylalanine:2-oxoglutarate aminotransferase, encoded by (CBJ28078.1) or (CBJ31983.1) or (CBJ30455.1) or (CBN75546.1) or (CBJ48835.1).
- 4-hydroxyphenylpyruvate + oxygen → CO2 + homogentisate in the cytosol. 4-hydroxyphenylpyruvate dioxygenase, encoded by CBJ28697.1.

aminopropanol phosphate biosynthesis I
- L-threonine 3-O-phosphate + H+ → (R)-1-amino-2-propanol O-2-phosphate + CO2 in the cytosol. threonine-phosphate decarboxylase, encoded by CBJ26214.1.

4-hydroxy-4-methyl-L-glutamate biosynthesis
- 2 pyruvate → 4-hydroxy-4-methyl-2-oxoglutarate in the cytosol. 4-hydroxy-4-methyl-2-oxoglutarate aldolase, encoded by CBJ33819.1.

NADH repair
- (R)-NADHX → (S)-NADHX in the cytosol. NADHX epimerase, encoded by (CBN77089.1) or (CBJ49183.1).
- (S)-NADHX + ATP → H+ + NADH + phosphate + ADP in the cytosol. ATP-dependent NADH-hydrate dehydratase, encoded by CBN80272.1.

threo-tetrahydrobiopterin biosynthesis
- GTP + H2O → H+ + formate + 7,8-dihydroneopterin 3'-triphosphate in the cytosol. GTP cyclohydrolase, encoded by CBJ32453.1.
- 7,8-dihydroneopterin 3'-triphosphate → (6R)-6-pyruvoyl-5,6,7,8-tetrahydropterin + H+ + PPPi in the cytosol. 6-pyruvoyl-tetrahydropterin synthase, encoded by CBN79282.1.

erythro-tetrahydrobiopterin biosynthesis II
- GTP + H2O → H+ + formate + 7,8-dihydroneopterin 3'-triphosphate in the cytosol. GTP cyclohydrolase, encoded by CBJ32453.1.
- 7,8-dihydroneopterin 3'-triphosphate → (6R)-6-pyruvoyl-5,6,7,8-tetrahydropterin + H+ + PPPi in the cytosol. 6-pyruvoyl-tetrahydropterin synthase, encoded by CBN79282.1.

L-methionine salvage cycle II (plants)
- S-adenosyl-L-methionine → H+ + S-methyl-5'-thioadenosine + 1-aminocyclopropane-1-carboxylate in the cytosol. 1-aminocyclopropane-1-carboxylate synthase, encoded by CBJ27664.1.

trans-4-hydroxy-L-proline degradation I
- 4-hydroxy-2-oxoglutarate ⇌ glyoxylate + pyruvate in the cytosol. 4-Hydroxy-2-oxoglutarate glyoxylate-lyase, encoded by CBN76672.1.

5-oxo-L-proline metabolism
- 2 H2O + ATP + 5-oxo-L-proline → H+ + ADP + phosphate + L-glutamate in the cytosol. 5-oxo-L-prolinase, encoded by CBJ25975.1.

vancomycin resistance II
- L-serine → D-serine in the cytosol. serine racemase, encoded by CBN77057.1.

D-serine metabolism
- L-serine → D-serine in the cytosol. serine racemase, encoded by CBN77057.1.

S-methyl-5-thio-alpha-D-ribose 1-phosphate degradation II
- S-(methyl-5-thio-α-D-ribose 1-phosphate → 5-(methylthio)ribulose 1-phosphate in the cytosol. 5-methylthioribose-1-phosphate isomerase, encoded by CBJ48521.1.

ferulate degradation
- ferulate + ATP + CoA → feruloyl-CoA + diphosphate + AMP in the cytosol. Ferulate:CoA ligase (AMP-forming), encoded by (CBJ27533.1) or (CBJ28329.1).

L-asparagine biosynthesis III (tRNA-dependent)
- L-glutamine + ATP + an L-aspartyl-[tRNAAsn] + H2O → L-glutamate + an L-asparaginyl-[tRNAAsn] + phosphate + H+ + ADP in the cytosol. anspartyl-tRNA(Asn) amidotransferase, encoded by (CBJ25847.1) or (CBJ48788.1) or (CBN78043.1) or (CBN79811.1) or (CBN78968.1) or (CBN78448.1).
- an L-asparaginyl-[tRNAAsn] + H2O → tRNAAsn + L-asparagine + H+ in the cytosol. L-asparaginyl-tRNAasn hydrolase, encoded by (CBJ28929.1) or (CBJ32052.1) or (CBN77896.1) or (CBN79197.1) or (CBJ27027.1).

glutaminyl-tRNAgln biosynthesis via transamidation
- an L-glutamyl-[tRNAGln] + L-glutamine + ATP + H2O → an L-glutaminyl-[tRNAGln] + phosphate + H+ + L-glutamate + ADP in the cytosol. glutaminyl-tRNA synthase (glutamine-hydrolyzing), encoded by (CBN78043.1) or (CBN79811.1) or (CBN78968.1) or (CBN78448.1) or (CBN76721.1).
- L-glutamate + a tRNAGln + ATP → an L-glutamyl-[tRNAGln] + AMP + diphosphate in the cytosol. RXN-9386, encoded by (CBJ28170.1) or (CBJ30118.1).

superpathway of glycolysis and the Entner-Doudoroff pathway
- NADP+ + D-glucopyranose 6-phosphate → 6-phospho D-glucono-1,5-lactone + NADPH + H+ in the cytosol. glucose-6-phosphate dehydrogenase (NADP+), encoded by CBJ29698.1.
- 6-phospho D-glucono-1,5-lactone + H2O → H+ + D-gluconate 6-phosphate in the cytosol. 6-phosphogluconolactonase, encoded by (CBN76952.1) or (CBN76206.1).

bile acids epimerization
- cholate + NAD+ → H+ + NADH + 3α,12α-dihydroxy-7-oxo-5β-cholan-24-oate in the cytosol. cholate 7-alpha-dehydrogenase, encoded by CBN77359.1.

8-amino-7-oxononanoate biosynthesis III
- H+ + pimeloyl-CoA + L-alanine → CO2 + CoA + 8-amino-7-oxononanoate in the cytosol. 6-Carboxyhexanoyl-CoA:L-alanine C-carboxyhexanoyltransferase, encoded by CBN79893.1.

acetate conversion to acetyl-CoA
- CoA + acetate + ATP → diphosphate + acetyl-CoA + AMP in the cytosol. acetate-CoA ligase, encoded by (CBJ28329.1) or (CBN79823.1).

ethanol degradation III
- acetaldehyde + H2O + NAD+ → 2 H+ + acetate + NADH in the cytosol. aldehyde dehydrogenase (NAD), encoded by (CBN74996.1) or (CBN79171.1) or (CBJ33402.1) or (CBJ26967.1) or (CBJ33263.1) or (CBJ33088.1) or (CBJ32109.1) or (CBJ25555.1).
- CoA + acetate + ATP → diphosphate + acetyl-CoA + AMP in the cytosol. acetate-CoA ligase, encoded by (CBJ28329.1) or (CBN79823.1).

acetoacetate degradation (to acetyl CoA)
- 2 acetyl-CoA ⇌ acetoacetyl-CoA + CoA in the cytosol. acetyl-CoA acetyltransferase, encoded by (CBJ28102.1) or (CBN74299.1) or (CBJ49265.1).